# Metabolic pathways - Klebsiella pneumoniae Kp52.145 (part 8 of 11)
KEGG pathway kpnk01100
Organism: Klebsiella pneumoniae Kp52.145 (Prokaryotes > Bacteria > Enterobacteria > Klebsiella)
Projected from a reference pathway through KEGG orthologs, so not all of it need apply to this organism.

Further reactions:
* D-Alanine <=> D-Alanyl-D-alanine. ATP + 2 D-Alanine <=> ADP + Orthophosphate + D-Alanyl-D-alanine (R01150, EC 6.3.2.4). Catalysed by D-alanine-D-alanine ligase: ddlA (BN49_1297), ddl (BN49_4244).
* D-Alanine <=> O-D-Alanyl-poly(ribitol phosphate). ATP + D-Alanine + Poly(ribitol phosphate) <=> AMP + Diphosphate + O-D-Alanyl-poly(ribitol phosphate) (R02718, EC 6.1.1.13). Catalysed by D-alanine--poly(phosphoribitol) ligase subunit 2: unnamed protein product (BN49_3625).
* Pyruvate <=> Mercaptopyruvate. Mercaptopyruvate + Thioredoxin <=> Hydrogen sulfide + Pyruvate + Thioredoxin disulfide (R03105, EC 2.8.1.2). Catalysed by thiosulfate/3-mercaptopyruvate sulfurtransferase: unnamed protein product (BN49_4060).
* L-Cysteine <=> D-Cysteine (R00903, EC 5.1.1.10). Catalysed by amino-acid racemase: unnamed protein product.
* D-Cysteine <=> Pyruvate. D-Cysteine + H2O <=> Hydrogen sulfide + Ammonia + Pyruvate (R01874, EC 4.4.1.15). Catalysed by D-cysteine desulfhydrase: dcyD (BN49_3523).
* Pyruvate <=> Acetate. Pyruvate + Ubiquinone + H2O <=> Acetate + Ubiquinol + CO2 (R03145, EC 1.2.5.1). Catalysed by pyruvate dehydrogenase (quinone): poxB (BN49_2001).
* 3-Sulfinylpyruvate <=> 3-Sulfino-L-alanine. 3-Sulfino-L-alanine + 2-Oxoglutarate <=> 3-Sulfinylpyruvate + L-Glutamate (R02619, EC 2.6.1.1). Catalysed by aspartate aminotransferase: unnamed protein product; aspartate aminotransferase: aspC.
* L-Cysteine + [Enzyme]-cysteine <=> [Enzyme]-S-sulfanylcysteine. [Enzyme]-cysteine + L-Cysteine <=> [Enzyme]-S-sulfanylcysteine + L-Alanine (R07460, EC 2.8.1.7). Catalysed by cysteine desulfurase: iscS (BN49_4070).
* Taurine <=> Sulfoacetaldehyde. Taurine + 2-Oxoglutarate <=> Sulfoacetaldehyde + L-Glutamate (R01684, EC 2.6.1.55). Catalysed by taurine---2-oxoglutarate transaminase: unnamed protein product.
* Sulfoacetaldehyde <=> 2-Hydroxyethanesulfonate. Sulfoacetaldehyde + NADPH + H+ <=> 2-Hydroxyethanesulfonate + NADP+ (R02600, EC 1.1.1.313). Catalysed by sulfoacetaldehyde reductase: unnamed protein product (BN49_1630).
* Pyruvate <=> (R)-Lactate. (R)-Lactate + Quinone <=> Pyruvate + Hydroquinone (R11591, EC 1.1.5.12). Catalysed by D-lactate dehydrogenase (quinone): unnamed protein product.
* Mercaptopyruvate <=> L-Cysteine. L-Cysteine + 2-Oxoglutarate <=> Mercaptopyruvate + Glutamate (R00896, EC 2.6.1.1). Catalysed by aspartate aminotransferase: unnamed protein product; aspartate aminotransferase: aspC.
* Methylglyoxal <=> Hydroxyacetone. Methylglyoxal + NADPH + H+ <=> Hydroxyacetone + NADP+ (R02528, EC 1.1.1.-). Catalysed by NADP-dependent alcohol dehydrogenase: yqhD (BN49_0677).
* Phosphoenolpyruvate <=> Pyruvate. Nucleoside triphosphate + Pyruvate <=> NDP + Phosphoenolpyruvate (R02320, EC 2.7.1.40). Catalysed by pyruvate kinase: pykF, pykA.
* Oxaloacetate <=> L-Aspartate. L-Aspartate + H2O + Oxygen <=> Oxaloacetate + Ammonia + Hydrogen peroxide (R00357, EC 1.4.3.16). Catalysed by L-aspartate oxidase: nadB.
* Oxaloacetate <=> Pyruvate. Oxaloacetate + 2 Sodium cation <=> Pyruvate + CO2 + 2 Sodium cation (R12212, EC 7.2.4.2). Catalysed by oxaloacetate decarboxylase (Na+ extruding) subunit alpha: dcoA (BN49_0483), oadA (BN49_4309); oxaloacetate decarboxylase (Na+ extruding) subunit gamma: oadG (BN49_0482), oadG2 (BN49_4308); carboxybiotin decarboxylase: oadB_C (BN49_0484), oadB_N (BN49_4310).
* L-Threonine <=> L-Threonine O-3-phosphate. L-Threonine + ATP <=> L-Threonine O-3-phosphate + ADP (R06531, EC 2.7.1.177). Catalysed by L-threonine kinase: pduX (BN49_0885).
* L-Threonine O-3-phosphate <=> D-1-Aminopropan-2-ol O-phosphate. L-Threonine O-3-phosphate <=> D-1-Aminopropan-2-ol O-phosphate + CO2 (R06530, EC 4.1.1.81). Catalysed by threonine-phosphate decarboxylase: cobD1 (BN49_0884).
* 2-Oxoglutarate <=> Succinyl-CoA. 2-Oxoglutarate + CoA + NAD+ <=> Succinyl-CoA + CO2 + NADH + H+ (R08549, EC 1.2.1.105). Catalysed by 2-oxoglutarate dehydrogenase E1 component: sucA; dihydrolipoyl dehydrogenase: lpd, lpdA; 2-oxoglutarate dehydrogenase E2 component (dihydrolipoamide succinyltransferase): sucB.
* D-Glutamate <=> D-Glutamine. D-Glutamine + H2O <=> D-Glutamate + Ammonia (R01579, EC 3.5.1.2). Catalysed by glutaminase: glsA.
* L-Glutamine <=> D-Glutamine (R00579, EC 5.1.1.10). Catalysed by amino-acid racemase: unnamed protein product.
* Succinate semialdehyde <=> 2,4-Dihydroxyhept-2-enedioate. Succinate semialdehyde + Pyruvate <=> 2,4-Dihydroxyhept-2-enedioate (R01647, EC 4.1.2.52). Catalysed by 4-hydroxy-2-oxoheptanedioate aldolase: hpcH (BN49_4411).
* 2-Hydroxy-2,4-pentadienoate <=> 2-Hydroxy-6-oxonona-2,4-diene-1,9-dioate. 2-Hydroxy-2,4-pentadienoate + Succinate <=> 2-Hydroxy-6-oxonona-2,4-diene-1,9-dioate + H2O (R02603, EC 3.7.1.14). Catalysed by 2-hydroxy-6-oxonona-2,4-dienedioate hydrolase: mhpC.
* 2-Methylprop-2-enoyl-CoA <=> (S)-3-Hydroxyisobutyryl-CoA. 2-Methylprop-2-enoyl-CoA + H2O <=> (S)-3-Hydroxyisobutyryl-CoA (R04224, EC 4.2.1.17). Catalysed by enoyl-CoA hydratase: paaF; 3-hydroxyacyl-CoA dehydrogenase / enoyl-CoA hydratase / 3-hydroxybutyryl-CoA epimerase: fadJ; 3-hydroxyacyl-CoA dehydrogenase / enoyl-CoA hydratase / 3-hydroxybutyryl-CoA epimerase / enoyl-CoA isomerase: fadB.
* (S)-3-Hydroxyisobutyrate <=> (S)-Methylmalonate semialdehyde. (S)-3-Hydroxyisobutyrate + NAD+ <=> (S)-Methylmalonate semialdehyde + NADH + H+ (R05066, EC 1.1.1.31). Catalysed by 3-hydroxyisobutyrate dehydrogenase: unnamed protein product (BN49_2797).
* (S)-Methylmalonate semialdehyde <=> Propanoyl-CoA. (S)-Methylmalonate semialdehyde + CoA + NAD+ <=> Propanoyl-CoA + CO2 + NADH + H+ (R00935, EC 1.2.1.27). Catalysed by malonate-semialdehyde dehydrogenase (acetylating) / methylmalonate-semialdehyde dehydrogenase: mmsA.
* (S)-Methylmalonate semialdehyde <=> L-3-Aminoisobutanoate. L-3-Aminoisobutanoate + 2-Oxoglutarate <=> (S)-Methylmalonate semialdehyde + L-Glutamate (R04188, EC 2.6.1.22). Catalysed by 4-aminobutyrate aminotransferase / (S)-3-amino-2-methylpropionate transaminase / 5-aminovalerate transaminase: gabT.
* (9Z,12Z,15Z)-Octadecatrienoic acid <=> Phosphatidylcholine. Phosphatidylcholine + H2O <=> 1-Acyl-sn-glycero-3-phosphocholine + (9Z,12Z,15Z)-Octadecatrienoic acid (R07859, EC 3.1.1.4). Catalysed by phospholipase A1/A2: pldA (BN49_4547).
* (9Z,12Z,15Z)-Octadecatrienoic acid <=> Phosphatidylcholine. Phosphatidylcholine + H2O <=> 2-Acyl-sn-glycero-3-phosphocholine + (9Z,12Z,15Z)-Octadecatrienoic acid (R07860, EC 3.1.1.32). Catalysed by phospholipase A1/A2: pldA.
* D-Phenylalanine <=> Phenylpyruvate. D-Phenylalanine + H2O + Quinone <=> Phenylpyruvate + Ammonia + Hydroquinone (R01374, EC 1.4.5.1). Catalysed by D-amino-acid dehydrogenase: unnamed protein product (BN49_3280), dadA (BN49_3413).
* Phenylpyruvate <=> 2-Hydroxyphenylacetate. Phenylpyruvate + Oxygen <=> 2-Hydroxyphenylacetate + CO2 (R01372, EC 1.13.11.27). Catalysed by 4-hydroxyphenylpyruvate dioxygenase: unnamed protein product.
* 2-Phenylacetamide <=> Phenylacetic acid. 2-Phenylacetamide + H2O <=> Phenylacetic acid + Ammonia (R02540, EC 3.5.1.4). Catalysed by amidase: clbL (BN49_3619).
* Phenylacetic acid <=> Phenylacetaldehyde. Phenylacetaldehyde + NAD+ + H2O <=> Phenylacetic acid + NADH + H+ (R02536, EC 1.2.1.39). Catalysed by phenylacetaldehyde dehydrogenase: unnamed protein product (BN49_1584), feaB (BN49_2515).
* L-Phenylalanine <=> N-Acetyl-L-phenylalanine. Acetyl-CoA + L-Phenylalanine <=> CoA + N-Acetyl-L-phenylalanine (R00693, EC 2.3.1.53). Catalysed by L-phenylalanine/L-methionine N-acetyltransferase: unnamed protein product (BN49_0310).
* L-Phenylalanine <=> 2-Phenylacetamide. L-Phenylalanine + Oxygen <=> 2-Phenylacetamide + CO2 (R00698, EC 1.11.1.21). Catalysed by catalase-peroxidase: katG (BN49_2917).
* 4-Hydroxyphenylacetaldehyde <=> 4-Hydroxyphenylacetate. 4-Hydroxyphenylacetaldehyde + NAD+ + H2O <=> 4-Hydroxyphenylacetate + NADH + H+ (R02695, EC 1.2.1.39). Catalysed by phenylacetaldehyde dehydrogenase: unnamed protein product, feaB.
* 4-Hydroxyphenylacetate <=> 3,4-Dihydroxyphenylacetate. 4-Hydroxyphenylacetate + Oxygen + NADH + H+ <=> 3,4-Dihydroxyphenylacetate + NAD+ + H2O (R02698, EC 1.14.14.9). Catalysed by 4-hydroxyphenylacetate 3-monooxygenase: hpaB (BN49_4414); flavin reductase (NADH): hpaC.
* Mandelonitrile <=> Prunasin. Prunasin + H2O <=> Mandelonitrile + D-Glucose (R02558, EC 3.2.1.21). Catalysed by beta-glucosidase: unnamed protein product (BN49_3786).
* Prunasin <=> Amygdalin. Prunasin + D-Glucose <=> Amygdalin + H2O (R02985, EC 3.2.1.21). Catalysed by beta-glucosidase: unnamed protein product.
* Quercetin <=> Isoquercitrin. Isoquercitrin + H2O <=> Quercetin + beta-D-Glucose (R13065, EC 3.2.1.21). Catalysed by beta-glucosidase: unnamed protein product.
* 4-Coumaryl alcohol <=> p-Hydroxyphenyl lignin (R04007, EC 1.11.1.21). Catalysed by catalase-peroxidase: katG.
* Coniferyl alcohol <=> Guaiacyl lignin (R02596, EC 1.11.1.21). Catalysed by catalase-peroxidase: katG.
* Sinapyl alcohol <=> Syringyl lignin (R03919, EC 1.11.1.21). Catalysed by catalase-peroxidase: katG.
* Itaconate <=> Itaconyl-CoA. ATP + Itaconate + CoA <=> ADP + Orthophosphate + Itaconyl-CoA (R02404, EC 6.2.1.5). Catalysed by succinyl-CoA synthetase alpha subunit: sucD; succinyl-CoA synthetase beta subunit: sucC.
* Glycerone phosphate <=> Methylglyoxal. Glycerone phosphate <=> Methylglyoxal + Orthophosphate (R01016, EC 4.2.3.3). Catalysed by methylglyoxal synthase: mgsA (BN49_2087).
* 2-Deoxy-5-keto-D-gluconic acid 6-phosphate <=> 2-Deoxy-5-keto-D-gluconic acid. 2-Deoxy-5-keto-D-gluconic acid + ATP <=> 2-Deoxy-5-keto-D-gluconic acid 6-phosphate + ADP (R05661, EC 2.7.1.92). Catalysed by 5-dehydro-2-deoxygluconokinase: unnamed protein product (BN49_4764).
* D-Ribulose 5-phosphate <=> D-Ribulose. ATP + D-Ribulose <=> ADP + D-Ribulose 5-phosphate (R01526, EC 2.7.1.16, 2.7.1.47). Catalysed by L-ribulokinase: araB (BN49_4278); D-ribulokinase: rtlK (BN49_3764).
* D-Ribulose <=> Ribitol. Ribitol + NAD+ <=> D-Ribulose + NADH + H+ (R01895, EC 1.1.1.56). Catalysed by ribitol 2-dehydrogenase: rbtD (BN49_3763).
* GTP <=> GMP. GTP + H2O <=> GMP + Diphosphate (R00426, EC 3.6.1.9). Catalysed by nucleoside triphosphate diphosphatase: mazG.
* GTP <=> Guanosine 3'-diphosphate 5'-triphosphate. ATP + GTP <=> AMP + Guanosine 3'-diphosphate 5'-triphosphate (R00429, EC 2.7.6.5). Catalysed by GTP pyrophosphokinase: relA (BN49_0988); GTP diphosphokinase / guanosine-3',5'-bis(diphosphate) 3'-diphosphatase: spoT (BN49_0109).
* Guanosine 3'-diphosphate 5'-triphosphate <=> Guanosine 3',5'-bis(diphosphate). Guanosine 3'-diphosphate 5'-triphosphate + H2O <=> Guanosine 3',5'-bis(diphosphate) + Orthophosphate (R03409, EC 3.6.1.11, 3.6.1.40). Catalysed by exopolyphosphatase / guanosine-5'-triphosphate,3'-diphosphate pyrophosphatase: ppx (BN49_4038), gppA (BN49_4579).
* Guanosine 3',5'-bis(diphosphate) <=> GDP. Guanosine 3',5'-bis(diphosphate) + H2O <=> GDP + Diphosphate (R00336, EC 3.1.7.2). Catalysed by GTP diphosphokinase / guanosine-3',5'-bis(diphosphate) 3'-diphosphatase: spoT.
* GDP <=> GTP. GTP + Pyruvate <=> GDP + Phosphoenolpyruvate (R00430, EC 2.7.1.40). Catalysed by pyruvate kinase: pykF, pykA.
* GTP <=> 3',5'-Cyclic GMP. GTP <=> 3',5'-Cyclic GMP + Diphosphate (R00434, EC 4.6.1.1). Catalysed by adenylate cyclase, class 1: unnamed protein product (BN49_4558).
* GMP <=> Guanosine. ATP + Guanosine <=> ADP + GMP (R01228, EC 2.7.1.73). Catalysed by inosine kinase: gsk (BN49_1433).
* Guanine <=> GMP. GMP + Diphosphate <=> Guanine + 5-Phospho-alpha-D-ribose 1-diphosphate (R01229, EC 2.4.2.22, 2.4.2.8). Catalysed by hypoxanthine phosphoribosyltransferase: hpt (BN49_4207); xanthine phosphoribosyltransferase: gpt (BN49_1218).
* Xanthine <=> Xanthosine 5'-phosphate. Xanthosine 5'-phosphate + Diphosphate <=> Xanthine + 5-Phospho-alpha-D-ribose 1-diphosphate (R02142, EC 2.4.2.22, 2.4.2.8). Catalysed by hypoxanthine phosphoribosyltransferase: hpt; xanthine phosphoribosyltransferase: gpt.
* Xanthosine 5'-phosphate <=> Xanthosine. Xanthosine 5'-phosphate + H2O <=> Xanthosine + Orthophosphate (R02719, EC 3.1.3.5). Catalysed by 5'-nucleotidase: nagD; 5'/3'-nucleotidase: surE; 5'-nucleotidase / UDP-sugar diphosphatase: ushA.
* Xanthosine <=> Xanthine. Xanthosine + Orthophosphate <=> Xanthine + alpha-D-Ribose 1-phosphate (R02297, EC 2.4.2.1). Catalysed by purine-nucleoside phosphorylase: deoD; purine/pyrimidine-nucleoside phosphorylase: unnamed protein product.
* dGTP <=> dGMP. dGTP + H2O <=> dGMP + Diphosphate (R01855, EC 3.6.1.-). Catalysed by XTP/dITP diphosphohydrolase: rdgB (BN49_0714).
* dGTP <=> Deoxyguanosine. dGTP + H2O <=> Deoxyguanosine + Triphosphate (R01856, EC 3.1.5.1). Catalysed by dGTPase: dgt (BN49_4162).
* Deoxyguanosine <=> dGMP. dGMP + H2O <=> Deoxyguanosine + Orthophosphate (R01968, EC 3.1.3.5, 3.1.3.89). Catalysed by 5'-nucleotidase: nagD; 5'/3'-nucleotidase: surE; 5'-deoxynucleotidase: unnamed protein product (BN49_3899); 5'-nucleotidase / UDP-sugar diphosphatase: ushA.
* Deoxyguanosine <=> Guanine. Deoxyguanosine + Orthophosphate <=> Guanine + 2-Deoxy-D-ribose 1-phosphate (R01969, EC 2.4.2.1). Catalysed by purine-nucleoside phosphorylase: deoD.
* GTP <=> dGTP. GTP + Formate <=> dGTP + CO2 + H2O (R11633, EC 1.1.98.6). Catalysed by ribonucleoside-triphosphate reductase (formate): nrdD (BN49_4791).
* Dihydrofolate <=> Folate. Dihydrofolate + NAD+ <=> Folate + NADH + H+ (R02235, EC 1.5.1.3). Catalysed by dihydrofolate reductase: folA.
* Folate <=> Tetrahydrofolate. Tetrahydrofolate + 2 NAD+ <=> Folate + 2 NADH + 2 H+ (R00937, EC 1.5.1.3). Catalysed by dihydrofolate reductase: folA.
* Tetrahydrofolate <=> 10-Formyltetrahydrofolate. 10-Formyltetrahydrofolate + H2O <=> Formate + Tetrahydrofolate (R00944, EC 3.5.1.10). Catalysed by formyltetrahydrofolate deformylase: purU (BN49_3315).
* Folinic acid <=> 5,10-Methenyltetrahydrofolate. ATP + Folinic acid + H+ <=> ADP + Orthophosphate + 5,10-Methenyltetrahydrofolate (R02301, EC 6.3.3.2). Catalysed by 5-formyltetrahydrofolate cyclo-ligase: unnamed protein product (BN49_0744).
* Tetrahydrofolate <=> 10-Formyltetrahydrofolate. L-Methionyl-tRNA + 10-Formyltetrahydrofolate <=> Tetrahydrofolate + N-Formylmethionyl-tRNA (R03940, EC 2.1.2.9). Catalysed by methionyl-tRNA formyltransferase: fmt (BN49_0430).
* Tetrahydrofolate <=> 5,10-Methenyltetrahydrofolate. 5'-Phosphoribosylglycinamide + 5,10-Methenyltetrahydrofolate + H2O <=> 5'-Phosphoribosyl-N-formylglycinamide + Tetrahydrofolate (R04326, EC 2.1.2.2). Catalysed by phosphoribosylglycinamide formyltransferase 1: purN.
* Folate <=> Tetrahydrofolate. Tetrahydrofolate + 2 NADP+ <=> Folate + 2 NADPH + 2 H+ (R00940, EC 1.5.1.3). Catalysed by dihydrofolate reductase: folA.
* Dihydrofolate <=> Folate. Dihydrofolate + NADP+ <=> Folate + NADPH + H+ (R02236, EC 1.5.1.3). Catalysed by dihydrofolate reductase: folA.
* Thiosulfate <=> Sulfite. Thiosulfate + Cyanide ion <=> Sulfite + Thiocyanate (R01931, EC 2.8.1.1). Catalysed by thiosulfate/3-mercaptopyruvate sulfurtransferase: unnamed protein product; thiosulfate sulfurtransferase: glpE (BN49_0326).
* P1,P4-Bis(5'-adenosyl)tetraphosphate <=> ADP. P1,P4-Bis(5'-adenosyl)tetraphosphate + H2O <=> 2 ADP (R00125, EC 3.6.1.41). Catalysed by bis(5'-nucleosyl)-tetraphosphatase (symmetrical): apaH (BN49_4294).
* AMP <=> Adenine. AMP + H2O <=> Adenine + D-Ribose 5-phosphate (R00182, EC 3.2.2.4). Catalysed by AMP nucleosidase: amn (BN49_3643); pyrimidine/purine-5'-nucleotide nucleosidase: ygdH (BN49_0976).
* Adenosine <=> Adenine. Adenosine + Orthophosphate <=> Adenine + alpha-D-Ribose 1-phosphate (R01561, EC 2.4.2.1). Catalysed by purine-nucleoside phosphorylase: deoD; purine-nucleoside/S-methyl-5'-thioadenosine phosphorylase / adenosine deaminase: yfiH, unnamed protein product; purine/pyrimidine-nucleoside phosphorylase: unnamed protein product.
* AMP <=> Adenine. AMP + Diphosphate <=> Adenine + 5-Phospho-alpha-D-ribose 1-diphosphate (R00190, EC 2.4.2.7). Catalysed by adenine phosphoribosyltransferase: apt (BN49_1426).
* ATP <=> AMP. ATP + H2O <=> AMP + Diphosphate (R00087, EC 3.6.1.9). Catalysed by nucleoside triphosphate diphosphatase: mazG.
* ATP <=> 3',5'-Cyclic AMP. ATP <=> 3',5'-Cyclic AMP + Diphosphate (R00089, EC 4.6.1.1). Catalysed by adenylate cyclase, class 1: unnamed protein product.
* 3',5'-Cyclic AMP <=> AMP. 3',5'-Cyclic AMP + H2O <=> AMP (R00191, EC 3.1.4.53). Catalysed by 3',5'-cyclic-AMP phosphodiesterase: cpdA (BN49_0662), cpdA2 (BN49_4757).
* dATP <=> dADP. dATP + Pyruvate <=> dADP + Phosphoenolpyruvate (R01138, EC 2.7.1.40). Catalysed by pyruvate kinase: pykF, pykA.
* dADP <=> dAMP. ATP + dAMP <=> ADP + dADP (R01547, EC 2.7.4.3). Catalysed by adenylate kinase: adk.
* dAMP <=> Deoxyadenosine. dAMP + H2O <=> Deoxyadenosine + Orthophosphate (R02088, EC 3.1.3.5, 3.1.3.89). Catalysed by 5'-nucleotidase: nagD; 5'/3'-nucleotidase: surE; 5'-deoxynucleotidase: unnamed protein product; 5'-nucleotidase / UDP-sugar diphosphatase: ushA.
* Deoxyadenosine <=> Deoxyinosine. Deoxyadenosine + H2O <=> Deoxyinosine + Ammonia (R02556, EC 3.5.4.4). Catalysed by adenosine deaminase: add.
* Deoxyadenosine <=> Adenine. Deoxyadenosine + Orthophosphate <=> Adenine + 2-Deoxy-D-ribose 1-phosphate (R02557, EC 2.4.2.1). Catalysed by purine-nucleoside phosphorylase: deoD.
* ATP <=> dATP. ATP + Formate <=> dATP + CO2 + H2O (R11634, EC 1.1.98.6). Catalysed by ribonucleoside-triphosphate reductase (formate): nrdD.
* Methanesulfonic acid <=> Sulfite. Methanesulfonic acid + Reduced FMN + Oxygen <=> FMN + Sulfite + H2O + Formaldehyde (R10206, EC 1.14.14.34, 1.14.14.5). Catalysed by FMN reductase: ssuE (BN49_2068); alkanesulfonate monooxygenase: ssuD1 (BN49_0965), ssuD (BN49_2066), unnamed protein product (BN49_3216).
* Dimethyl sulfide <=> Dimethyl sulfoxide. Dimethyl sulfide + Menaquinone + H2O <=> Dimethyl sulfoxide + Menaquinol (R09501, EC 1.8.5.3). Catalysed by anaerobic dimethyl sulfoxide reductase subunit A: dmsA (BN49_2025); anaerobic dimethyl sulfoxide reductase subunit B: dmsB (BN49_2026), unnamed protein product (BN49_2689); anaerobic dimethyl sulfoxide reductase subunit C: dmsC (BN49_2027).
* L-Methionine <=> L-Methionine S-oxide. L-Methionine + Thioredoxin disulfide + H2O <=> L-Methionine S-oxide + Thioredoxin (R02025, EC 1.8.4.14). Catalysed by L-methionine (R)-S-oxide reductase: unnamed protein product (BN49_3453), unnamed protein product (BN49_pII0056).
* Cob(I)yrinate a,c diamide <=> Adenosyl cobyrinate a,c diamide. Cob(I)yrinate a,c diamide + ATP <=> Adenosyl cobyrinate a,c diamide + Triphosphate (R05220, EC 2.5.1.17). Catalysed by cob(I)alamin adenosyltransferase: unnamed protein product; cob(I)alamin adenosyltransferase: btuR.
* 1-(5'-Phosphoribosyl)-5-amino-4-imidazolecarboxamide <=> 5-Amino-4-imidazolecarboxyamide. 1-(5'-Phosphoribosyl)-5-amino-4-imidazolecarboxamide + Diphosphate <=> 5-Amino-4-imidazolecarboxyamide + 5-Phospho-alpha-D-ribose 1-diphosphate (R04378, EC 2.4.2.7). Catalysed by adenine phosphoribosyltransferase: apt.
* IMP <=> Inosine. ATP + Inosine <=> ADP + IMP (R01131, EC 2.7.1.73). Catalysed by inosine kinase: gsk.
* Hypoxanthine <=> Adenine. Adenine + H2O <=> Hypoxanthine + Ammonia (R01244, EC 3.5.4.2). Catalysed by adenine deaminase: ade (BN49_3771).
* Hypoxanthine <=> Deoxyinosine. Deoxyinosine + Orthophosphate <=> Hypoxanthine + 2-Deoxy-D-ribose 1-phosphate (R02748, EC 2.4.2.1). Catalysed by purine-nucleoside phosphorylase: deoD.
* IMP <=> Hypoxanthine. IMP + Diphosphate <=> Hypoxanthine + 5-Phospho-alpha-D-ribose 1-diphosphate (R01132, EC 2.4.2.8). Catalysed by hypoxanthine phosphoribosyltransferase: hpt.
* IMP <=> GMP. IMP + Ammonia + NADP+ <=> GMP + NADPH + H+ (R01134, EC 1.7.1.7). Catalysed by GMP reductase: guaC (BN49_4233).
* Dimethylallyl diphosphate <=> tRNA containing 6-isopentenyladenosine. Dimethylallyl diphosphate + tRNA adenine <=> Diphosphate + tRNA containing 6-isopentenyladenosine (R01122, EC 2.5.1.75). Catalysed by tRNA dimethylallyltransferase: miaA (BN49_4863).
* 3-Methyl-2-oxobutanoic acid <=> L-Valine. L-Valine + Pyruvate <=> 3-Methyl-2-oxobutanoic acid + L-Alanine (R01215, EC 2.6.1.66). Catalysed by valine--pyruvate aminotransferase: avtA (BN49_0174); alanine-synthesizing transaminase: unnamed protein product.
* 2-Oxobutanoate <=> Propanoyl-CoA. 2-Oxobutanoate + CoA <=> Propanoyl-CoA + Formate (R06987, EC 2.3.1.54). Catalysed by formate C-acetyltransferase: pflB, tdcE.
* alpha-D-Glucose <=> D-Fructose (R00878, EC 5.3.1.5). Catalysed by xylose isomerase: xylA (BN49_0181), xylA2 (BN49_4724).
* D-Fructose <=> D-Fructose 6-phosphate. ATP + D-Fructose <=> ADP + D-Fructose 6-phosphate (R00760, EC 2.7.1.4). Catalysed by fructokinase: unnamed protein product (BN49_1051), yajF (BN49_1311), scrK (BN49_1559).
* D-Fructose 1-phosphate <=> Glycerone phosphate. D-Fructose 1-phosphate <=> Glycerone phosphate + D-Glyceraldehyde (R02568, EC 4.1.2.13). Catalysed by fructose-bisphosphate aldolase, class II: fbaA, fba, unnamed protein product; fructose-bisphosphate aldolase, class I: fbaB.
* D-Fructose 1-phosphate <=> D-Fructose 1,6-bisphosphate. ATP + D-Fructose 1-phosphate <=> ADP + D-Fructose 1,6-bisphosphate (R13203, EC 2.7.1.56). Catalysed by 1-phosphofructokinase: fruK (BN49_3816).
* D-Mannose <=> D-Mannose 6-phosphate. Protein N(pi)-phospho-L-histidine + D-Mannose <=> Protein histidine + D-Mannose 6-phosphate (R02630, EC 2.7.1.191). Catalysed by mannose PTS system EIIA component: unnamed protein product (BN49_1603); mannose PTS system EIIAB component: unnamed protein product (BN49_3438); mannose PTS system EIIC component: unnamed protein product (BN49_3439); mannose PTS system EIID component: unnamed protein product (BN49_3440).
* D-Fructose <=> D-Fructose 1-phosphate. Protein N(pi)-phospho-L-histidine + D-Fructose <=> Protein histidine + D-Fructose 1-phosphate (R03232, EC 2.7.1.202). Catalysed by fructose PTS system EIIA component: unnamed protein product (BN49_2838); fructose PTS system EIIB component: unnamed protein product (BN49_2837); fructose PTS system EIIBC or EIIC component: unnamed protein product (BN49_2836), unnamed protein product (BN49_3815).
* alpha-D-Glucose <=> beta-D-Glucose (R01602, EC 5.1.3.3). Catalysed by aldose 1-epimerase: galM.
* beta-D-Glucose <=> beta-D-Glucose 6-phosphate. ATP + beta-D-Glucose <=> ADP + beta-D-Glucose 6-phosphate (R01600, EC 2.7.1.2). Catalysed by glucokinase: glk.
* alpha-D-Glucose 6-phosphate <=> alpha-D-Glucose. Protein N(pi)-phospho-L-histidine + D-Glucose <=> Protein histidine + alpha-D-Glucose 6-phosphate (R02738, EC 2.7.1.199). Catalysed by sugar PTS system EIIA component: crr (BN49_3974); glucose PTS system EIICB or EIICBA component: unnamed protein product (BN49_2186); maltose/glucose PTS system EIICB component: malX (BN49_2574).
* CTP <=> CMP. CTP + H2O <=> CMP + Diphosphate (R00515, EC 3.6.1.65, 3.6.1.9, 3.6.1.-). Catalysed by nucleoside triphosphate diphosphatase: mazG; nucleoside triphosphate pyrophosphatase: yhdE (BN49_0464); (d)CTP diphosphatase: unnamed protein product (BN49_2345).
* CMP <=> Cytosine. CMP + H2O <=> Cytosine + D-Ribose 5-phosphate (R00510, EC 3.2.2.10). Catalysed by pyrimidine/purine-5'-nucleotide nucleosidase: ygdH.
* CMP <=> Cytidine. CMP + H2O <=> Cytidine + Orthophosphate (R00511, EC 3.1.3.5, 3.1.3.-). Catalysed by 5'-nucleotidase: nagD; 5'/3'-nucleotidase: surE; pyrimidine 5'-nucleotidase: yjjG (BN49_4365); 5'-nucleotidase / UDP-sugar diphosphatase: ushA.
* Cytidine <=> Uridine. Cytidine + H2O <=> Uridine + Ammonia (R01878, EC 3.5.4.5). Catalysed by cytidine deaminase: cdd (BN49_3800).
* Uridine <=> Uracil. Uridine + H2O <=> Uracil + D-Ribose (R01080, EC 3.2.2.3, 3.2.2.8). Catalysed by pyrimidine-specific ribonucleoside hydrolase: rihA (BN49_3007); non-specific riboncleoside hydrolase: rihC (BN49_4316).
* Uracil <=> Cytosine. Cytosine + H2O <=> Uracil + Ammonia (R00974, EC 3.5.4.1). Catalysed by cytosine/creatinine deaminase: unnamed protein product (BN49_0366), codA (BN49_1689), unnamed protein product (BN49_3137).
* Cytidine <=> Cytosine. Cytidine + H2O <=> Cytosine + D-Ribose (R02137, EC 3.2.2.8). Catalysed by pyrimidine-specific ribonucleoside hydrolase: rihA; non-specific riboncleoside hydrolase: rihC.
* Cytidine <=> Cytosine. Cytidine + Orthophosphate <=> Cytosine + alpha-D-Ribose 1-phosphate (R02296, EC 2.4.2.2). Catalysed by purine/pyrimidine-nucleoside phosphorylase: unnamed protein product.
* CMP <=> Cytidine. ATP + Cytidine <=> ADP + CMP (R00513, EC 2.7.1.48). Catalysed by uridine kinase: udk (BN49_3735).
* CMP <=> Cytidine. UTP + Cytidine <=> UDP + CMP (R00516). Catalysed by uridine kinase: udk.
* CMP <=> Cytidine. GTP + Cytidine <=> GDP + CMP (R00517, EC 2.7.1.48). Catalysed by uridine kinase: udk.
* CMP <=> Cytidine. dATP + Cytidine <=> dADP + CMP (R01548). Catalysed by uridine kinase: udk.
* CMP <=> Cytidine. dGTP + Cytidine <=> dGDP + CMP (R02091). Catalysed by uridine kinase: udk.
* CMP <=> Cytidine. dCTP + Cytidine <=> dCDP + CMP (R02371). Catalysed by uridine kinase: udk.
* CMP <=> Cytidine. dUTP + Cytidine <=> dUDP + CMP (R02372). Catalysed by uridine kinase: udk.
* CDP <=> CMP. ATP + CMP <=> ADP + CDP (R00512, EC 2.7.4.25). Catalysed by CMP/dCMP kinase: cmk (BN49_2036).
* dCTP <=> dCMP. dCTP + H2O <=> dCMP + Diphosphate (R01668, EC 3.6.1.65). Catalysed by (d)CTP diphosphatase: unnamed protein product.
* dCTP <=> dUTP. dCTP + H2O <=> dUTP + Ammonia (R02325, EC 3.5.4.13). Catalysed by dCTP deaminase: dcd (BN49_3734).
* dUDP <=> dUMP. ATP + dUMP <=> ADP + dUDP (R02098, EC 2.7.4.9). Catalysed by dTMP kinase: tmk.
* dUTP <=> UTP. UTP + Formate <=> dUTP + CO2 + H2O (R11635, EC 1.1.98.6). Catalysed by ribonucleoside-triphosphate reductase (formate): nrdD.
* CTP <=> dCTP. CTP + Formate <=> dCTP + CO2 + H2O (R11636, EC 1.1.98.6). Catalysed by ribonucleoside-triphosphate reductase (formate): nrdD.
* Glutaconyl-1-CoA <=> Crotonoyl-CoA. Glutaconyl-1-CoA <=> Crotonoyl-CoA + CO2 (R03028, EC 1.3.8.6, 7.2.4.5). Catalysed by carboxybiotin decarboxylase: oadB_C, oadB_N.
* Cadaverine <=> 5-Aminopentanal. Cadaverine + H2O + Oxygen <=> 5-Aminopentanal + Ammonia + Hydrogen peroxide (R06740, EC 1.4.3.21). Catalysed by primary-amine oxidase: maoA (BN49_2528).
* L-Serine <=> D-Serine (R00589, EC 5.1.1.10). Catalysed by amino-acid racemase: unnamed protein product.
* D-Serine <=> Pyruvate. D-Serine <=> Pyruvate + Ammonia (R00221, EC 4.3.1.18). Catalysed by D-serine dehydratase: dsdA (BN49_0026), unnamed protein product (BN49_4401).
* L-Serine <=> Dehydroalanine. L-Serine <=> Dehydroalanine + H2O (R00590, EC 4.3.1.17). Catalysed by L-serine dehydratase: sdaB, unnamed protein product.
* L-Serine <=> L-Cysteine. L-Serine + Hydrogen sulfide <=> L-Cysteine + H2O (R00891, EC 4.2.1.22). Catalysed by cystathionine beta-synthase: unnamed protein product.
* L-Serine <=> 5,10-Methylenetetrahydromethanopterin. L-Serine + 5,6,7,8-Tetrahydromethanopterin <=> 5,10-Methylenetetrahydromethanopterin + Glycine + H2O (R09099, EC 2.1.2.1). Catalysed by glycine hydroxymethyltransferase: glyA.
* D-Glycerate <=> 2-Hydroxy-3-oxopropanoate. D-Glycerate + NAD+ <=> 2-Hydroxy-3-oxopropanoate + NADH + H+ (R01745, EC 1.1.1.60). Catalysed by 2-hydroxy-3-oxopropionate reductase: garR (BN49_0567).
* D-Glycerate <=> 2-Hydroxy-3-oxopropanoate. D-Glycerate + NADP+ <=> 2-Hydroxy-3-oxopropanoate + NADPH + H+ (R01747, EC 1.1.1.60). Catalysed by 2-hydroxy-3-oxopropionate reductase: garR.
* Chitin <=> N-Acetyl-D-glucosamine. Chitin + H2O <=> N-Acetyl-D-glucosamine + Chitin (R01206, EC 3.2.1.14). Catalysed by chitinase: unnamed protein product (BN49_2333).
* Chitin <=> Chitobiose. Chitin + H2O <=> Chitobiose + Chitin (R02334, EC 3.2.1.14). Catalysed by chitinase: unnamed protein product.
* Chitobiose <=> N-Acetyl-D-glucosamine. Chitobiose + H2O <=> 2 N-Acetyl-D-glucosamine (R00022, EC 3.2.1.52). Catalysed by beta-N-acetylhexosaminidase: nagZ (BN49_2191).
* Uroporphyrinogen I <=> Coproporphyrinogen I. Uroporphyrinogen I <=> Coproporphyrinogen I + 4 CO2 (R04972, EC 4.1.1.37). Catalysed by uroporphyrinogen decarboxylase: hemE.
* Heme <=> Heme O. Heme + H2O + trans,trans-Farnesyl diphosphate <=> Heme O + Diphosphate (R07411, EC 2.5.1.141). Catalysed by heme o synthase: cyoE (BN49_1364).
* Hydroxyproline <=> L-1-Pyrroline-3-hydroxy-5-carboxylate. Hydroxyproline + NAD+ <=> L-1-Pyrroline-3-hydroxy-5-carboxylate + NADH + H+ (R03291, EC 1.5.1.2). Catalysed by pyrroline-5-carboxylate reductase: proC.
